One subsystem of AGORA2 Klebsiella oxytoca 10 5248, a genome-scale metabolic model of Klebsiella oxytoca 10 5248, version 2.01: 119 reactions and 19 genes.
Reactions are grouped by the subsystem they have in other AGORA2 strains.

1. 2-methylpropionyl-ACPmalonyl-[acyl-carrier-protein] C-acyltransferase (decarboxylating), EC 2.3.1.41
   2-methylpropionyl-ACP,isobutyryl-ACP + proton + Malonyl-[acyl-carrier protein] => 4-methyl-3-oxo-pentanoyl-ACP + acyl carrier protein + Carbon dioxide  (cytoplasm)
   Genes: (HMPREF9692_RS13380 or HMPREF9692_RS18065 or HMPREF9692_RS03340) and HMPREF9692_RS13400

2. 4-methyl-3-oxo-pentanoyl-ACPNADP+ oxidoreductase, EC 1.1.1.100
   4-methyl-3-oxo-pentanoyl-ACP + proton + Nicotinamide adenine dinucleotide phosphate - reduced <=> 4-methyl-3-hydroxy-pentanoyl-ACP + Nicotinamide adenine dinucleotide phosphate  (cytoplasm)
   Genes: HMPREF9692_RS13390 or HMPREF9692_RS03355 or HMPREF9692_RS15270 or HMPREF9692_RS10375 or HMPREF9692_RS02145 or HMPREF9692_RS16580 or HMPREF9692_RS09095 or HMPREF9692_RS16900

3. acyl-[acyl-carrier-protein] synthetase  (n-C12:0), EC 6.2.1.20
   acyl carrier protein + ATP + laurate => AMP + Dodecanoyl-ACP (n-C12:0ACP) + Diphosphate  (cytoplasm)

4. 3-oxoacyl-[acyl-carrier-protein] synthase (n-C14:0), EC 2.3.1.41
   Dodecanoyl-ACP (n-C12:0ACP) + proton + Malonyl-[acyl-carrier protein] => 3-Oxotetradecanoyl-[acyl-carrier protein] + acyl carrier protein + Carbon dioxide  (cytoplasm)
   Genes: ((HMPREF9692_RS03340 or HMPREF9692_RS18065 or HMPREF9692_RS13380) and HMPREF9692_RS13400) or HMPREF9692_RS05380

5. 3-oxoacyl-[acyl-carrier-protein] reductase (n-C14:0), EC 1.1.1.100
   3-Oxotetradecanoyl-[acyl-carrier protein] + proton + Nicotinamide adenine dinucleotide phosphate - reduced <=> (R)-3-Hydroxytetradecanoyl-[acyl-carrier protein] + Nicotinamide adenine dinucleotide phosphate  (cytoplasm)
   Genes: HMPREF9692_RS13390 or HMPREF9692_RS15270 or HMPREF9692_RS10375 or HMPREF9692_RS03355 or HMPREF9692_RS02145 or HMPREF9692_RS16580 or HMPREF9692_RS09095 or HMPREF9692_RS16900

6. 3-methylbutanoyl-ACPmalonyl-[acyl-carrier-protein] C-acyltransferase (decarboxylating), EC 2.3.1.41
   3-methylbutanoyl-ACP,isovaleryl-ACP + proton + Malonyl-[acyl-carrier protein] => 5-methyl-3-oxo-hexanoyl-ACP + acyl carrier protein + Carbon dioxide  (cytoplasm)
   Genes: HMPREF9692_RS13400 and (HMPREF9692_RS13380 or HMPREF9692_RS18065 or HMPREF9692_RS03340)

7. 5-methyl-3-oxo-hexanoyl-ACPNADP+ oxidoreductase, EC 1.1.1.100
   5-methyl-3-oxo-hexanoyl-ACP + proton + Nicotinamide adenine dinucleotide phosphate - reduced <=> 5-methyl-3-hydroxy-hexanoyl-ACP + Nicotinamide adenine dinucleotide phosphate  (cytoplasm)
   Genes: HMPREF9692_RS09095 or HMPREF9692_RS16900 or HMPREF9692_RS15270 or HMPREF9692_RS10375 or HMPREF9692_RS03355 or HMPREF9692_RS13390 or HMPREF9692_RS16580 or HMPREF9692_RS02145

8. 5-methyl-3-hydroxy-hexanoyl-ACP hydro-lyase, EC 4.2.1.59
   5-methyl-3-hydroxy-hexanoyl-ACP => 5-methyl-trans-hex-2-enoyl-ACP + Water  (cytoplasm)

9. 5-methyl-trans-hex-2-enoyl-ACPNAD+ oxidoreductase (A-specific), EC 1.3.1.9
   5-methyl-trans-hex-2-enoyl-ACP + proton + Nicotinamide adenine dinucleotide - reduced => 5-methyl-hexanoyl-ACP + Nicotinamide adenine dinucleotide  (cytoplasm)
   Genes: HMPREF9692_RS12455

10. 5-methyl-hexanoyl-ACPmalonyl-[acyl-carrier-protein] C-acyltransferase (decarboxylating), EC 2.3.1.41
   5-methyl-hexanoyl-ACP + proton + Malonyl-[acyl-carrier protein] => 7-methyl-3-oxo-octanoyl-ACP + acyl carrier protein + Carbon dioxide  (cytoplasm)
   Genes: HMPREF9692_RS13400 and (HMPREF9692_RS03340 or HMPREF9692_RS18065 or HMPREF9692_RS13380)

11. 7-methyl-3-oxo-octanoyl-ACPNADP+ oxidoreductase, EC 1.1.1.100
   7-methyl-3-oxo-octanoyl-ACP + proton + Nicotinamide adenine dinucleotide phosphate - reduced <=> 7-methyl-3-hydroxy-octanoyl-ACP + Nicotinamide adenine dinucleotide phosphate  (cytoplasm)
   Genes: HMPREF9692_RS13390 or HMPREF9692_RS15270 or HMPREF9692_RS10375 or HMPREF9692_RS03355 or HMPREF9692_RS02145 or HMPREF9692_RS16580 or HMPREF9692_RS09095 or HMPREF9692_RS16900

12. 7-methyl-3-hydroxy-octanoyl-ACP hydro-lyase, EC 4.2.1.59
   7-methyl-3-hydroxy-octanoyl-ACP => 7-methyl-trans-oct-2-enoyl-ACP + Water  (cytoplasm)

13. 7-methyl-trans-oct-2-enoyl-ACPNAD+ oxidoreductase (A-specific), EC 1.3.1.9
   7-methyl-trans-oct-2-enoyl-ACP + proton + Nicotinamide adenine dinucleotide - reduced => 7-methyl-octanoyl-ACP + Nicotinamide adenine dinucleotide  (cytoplasm)
   Genes: HMPREF9692_RS12455

14. 7-methyl-octanoyl-ACPmalonyl-[acyl-carrier-protein] C-acyltransferase (decarboxylating), EC 2.3.1.41
   7-methyl-octanoyl-ACP + proton + Malonyl-[acyl-carrier protein] => 9-methyl-3-oxo-decanoyl-ACP + acyl carrier protein + Carbon dioxide  (cytoplasm)
   Genes: HMPREF9692_RS13400 and (HMPREF9692_RS18065 or HMPREF9692_RS13380 or HMPREF9692_RS03340)

15. 9-methyl-3-oxo-decanoyl-ACPNADP+ oxidoreductase, EC 1.1.1.100
   9-methyl-3-oxo-decanoyl-ACP + proton + Nicotinamide adenine dinucleotide phosphate - reduced <=> 9-methyl-3-hydroxy-decanoyl-ACP + Nicotinamide adenine dinucleotide phosphate  (cytoplasm)
   Genes: HMPREF9692_RS13390 or HMPREF9692_RS10375 or HMPREF9692_RS15270 or HMPREF9692_RS03355 or HMPREF9692_RS02145 or HMPREF9692_RS16580 or HMPREF9692_RS09095 or HMPREF9692_RS16900

16. 9-methyl-3-hydroxy-decanoyl-ACP hydro-lyase, EC 4.2.1.59
   9-methyl-3-hydroxy-decanoyl-ACP => 9-methyl-trans-dec-2-enoyl-ACP + Water  (cytoplasm)

17. 9-methyl-trans-dec-2-enoyl-ACPNAD+ oxidoreductase (A-specific), EC 1.3.1.9
   9-methyl-trans-dec-2-enoyl-ACP + proton + Nicotinamide adenine dinucleotide - reduced => 9-methyl-decanoyl-ACP + Nicotinamide adenine dinucleotide  (cytoplasm)
   Genes: HMPREF9692_RS12455

18. 9-methyl-decanoyl-ACPmalonyl-[acyl-carrier-protein] C-acyltransferase (decarboxylating), EC 2.3.1.41
   9-methyl-decanoyl-ACP + proton + Malonyl-[acyl-carrier protein] => 11-methyl-3-oxo-dodecanoyl-ACP + acyl carrier protein + Carbon dioxide  (cytoplasm)
   Genes: HMPREF9692_RS13400 and (HMPREF9692_RS03340 or HMPREF9692_RS18065 or HMPREF9692_RS13380)

19. 11-methyl-3-oxo-dodecanoyl-ACPNADP+ oxidoreductase, EC 1.1.1.100
   11-methyl-3-oxo-dodecanoyl-ACP + proton + Nicotinamide adenine dinucleotide phosphate - reduced <=> 11-methyl-3-hydroxy-dodecanoyl-ACP + Nicotinamide adenine dinucleotide phosphate  (cytoplasm)
   Genes: HMPREF9692_RS02145 or HMPREF9692_RS16580 or HMPREF9692_RS13390 or HMPREF9692_RS10375 or HMPREF9692_RS15270 or HMPREF9692_RS03355 or HMPREF9692_RS16900 or HMPREF9692_RS09095

20. 11-methyl-3-hydroxy-dodecanoyl-ACP hydro-lyase, EC 4.2.1.59
   11-methyl-3-hydroxy-dodecanoyl-ACP => 11-methyl-trans-dodec-2-enoyl-ACP + Water  (cytoplasm)

21. 11-methyl-trans-dodec-2-enoyl-ACPNAD+ oxidoreductase (A-specific), EC 1.3.1.9
   11-methyl-trans-dodec-2-enoyl-ACP + proton + Nicotinamide adenine dinucleotide - reduced => 11-methyl-dodecanoyl-ACP + Nicotinamide adenine dinucleotide  (cytoplasm)
   Genes: HMPREF9692_RS12455

22. 11-methyl-dodecanoyl-ACPmalonyl-[acyl-carrier-protein] C-acyltransferase (decarboxylating), EC 2.3.1.41
   11-methyl-dodecanoyl-ACP + proton + Malonyl-[acyl-carrier protein] => 13-methyl-3-oxo-tetra-decanoyl-ACP + acyl carrier protein + Carbon dioxide  (cytoplasm)
   Genes: (HMPREF9692_RS03340 or HMPREF9692_RS13380 or HMPREF9692_RS18065) and HMPREF9692_RS13400

23. 13-methyl-3-oxo-tetra-decanoyl-ACPNADP+ oxidoreductase, EC 1.1.1.100
   13-methyl-3-oxo-tetra-decanoyl-ACP + proton + Nicotinamide adenine dinucleotide phosphate - reduced <=> 13-methyl-3-hydroxy-tetra-decanoyl-ACP + Nicotinamide adenine dinucleotide phosphate  (cytoplasm)
   Genes: HMPREF9692_RS09095 or HMPREF9692_RS16900 or HMPREF9692_RS13390 or HMPREF9692_RS10375 or HMPREF9692_RS15270 or HMPREF9692_RS03355 or HMPREF9692_RS02145 or HMPREF9692_RS16580

24. 13-methyl-3-hydroxy-tetra-decanoyl-ACP hydro-lyase, EC 4.2.1.59
   13-methyl-3-hydroxy-tetra-decanoyl-ACP => 13-methyl-trans-tetra-dec-2-enoyl-ACP + Water  (cytoplasm)

25. 13-methyl-trans-tetra-dec-2-enoyl-ACPNAD+ oxidoreductase (A-specific), EC 1.3.1.9
   13-methyl-trans-tetra-dec-2-enoyl-ACP + proton + Nicotinamide adenine dinucleotide - reduced => 13-methyl-tetra-decanoyl-ACP + Nicotinamide adenine dinucleotide  (cytoplasm)
   Genes: HMPREF9692_RS12455

26. 13-methyl-tetra-decanoyl-ACPmalonyl-[acyl-carrier-protein] C-acyltransferase (decarboxylating), EC 2.3.1.41
   13-methyl-tetra-decanoyl-ACP + proton + Malonyl-[acyl-carrier protein] => 15-methyl-3-oxo-hexa-decanoyl-ACP + acyl carrier protein + Carbon dioxide  (cytoplasm)
   Genes: HMPREF9692_RS13400 and (HMPREF9692_RS03340 or HMPREF9692_RS13380 or HMPREF9692_RS18065)

27. 15-methyl-3-oxo-hexa-decanoyl-ACPNADP+ oxidoreductase, EC 1.1.1.100
   15-methyl-3-oxo-hexa-decanoyl-ACP + proton + Nicotinamide adenine dinucleotide phosphate - reduced <=> 15-methyl-3-hydroxy-hexa-decanoyl-ACP + Nicotinamide adenine dinucleotide phosphate  (cytoplasm)
   Genes: HMPREF9692_RS16900 or HMPREF9692_RS09095 or HMPREF9692_RS02145 or HMPREF9692_RS16580 or HMPREF9692_RS13390 or HMPREF9692_RS15270 or HMPREF9692_RS10375 or HMPREF9692_RS03355

28. 15-methyl-3-hydroxy-hexa-decanoyl-ACP hydro-lyase, EC 4.2.1.59
   15-methyl-3-hydroxy-hexa-decanoyl-ACP => 15-methyl-trans-hexa-dec-2-enoyl-ACP + Water  (cytoplasm)

29. 15-methyl-trans-hexa-dec-2-enoyl-ACPNAD+ oxidoreductase (A-specific), EC 1.3.1.9
   15-methyl-trans-hexa-dec-2-enoyl-ACP + proton + Nicotinamide adenine dinucleotide - reduced => 15-methyl-hexa-decanoyl-ACP + Nicotinamide adenine dinucleotide  (cytoplasm)
   Genes: HMPREF9692_RS12455

30. 4-methyl-3-oxo-hexanoyl-ACPmalonyl-[acyl-carrier-protein] C-acyltransferase (decarboxylating), EC 2.3.1.41
   2-methylbutanoyl-ACP,2-methylbutyryl-ACP + proton + Malonyl-[acyl-carrier protein] => 4-methyl-3-oxo-hexanoyl-ACP + acyl carrier protein + Carbon dioxide  (cytoplasm)
   Genes: (HMPREF9692_RS13380 or HMPREF9692_RS18065 or HMPREF9692_RS03340) and HMPREF9692_RS13400

31. 4-methyl-3-oxo-hexanoyl-ACPNADP+ oxidoreductase, EC 1.1.1.100
   4-methyl-3-oxo-hexanoyl-ACP + proton + Nicotinamide adenine dinucleotide phosphate - reduced <=> 4-methyl-3-hydroxy-hexanoyl-ACP + Nicotinamide adenine dinucleotide phosphate  (cytoplasm)
   Genes: HMPREF9692_RS15270 or HMPREF9692_RS10375 or HMPREF9692_RS03355 or HMPREF9692_RS13390 or HMPREF9692_RS16580 or HMPREF9692_RS02145 or HMPREF9692_RS09095 or HMPREF9692_RS16900

32. 4-methyl-3-hydroxy-hexanoyl-ACP hydro-lyase, EC 4.2.1.59
   4-methyl-3-hydroxy-hexanoyl-ACP => 4-methyl-trans-hex-2-enoyl-ACP + Water  (cytoplasm)

33. 4-methyl-trans-hex-2-enoyl-ACPNAD+ oxidoreductase (A-specific), EC 1.3.1.9
   4-methyl-trans-hex-2-enoyl-ACP + proton + Nicotinamide adenine dinucleotide - reduced => 4-methyl-hexanoyl-ACP + Nicotinamide adenine dinucleotide  (cytoplasm)
   Genes: HMPREF9692_RS12455

34. 4-methyl-hexanoyl-ACPmalonyl-[acyl-carrier-protein] C-acyltransferase (decarboxylating), EC 2.3.1.41
   4-methyl-hexanoyl-ACP + proton + Malonyl-[acyl-carrier protein] => 6-methyl-3-oxo-octanoyl-ACP + acyl carrier protein + Carbon dioxide  (cytoplasm)
   Genes: HMPREF9692_RS13400 and (HMPREF9692_RS13380 or HMPREF9692_RS18065 or HMPREF9692_RS03340)

35. 6-methyl-3-oxo-octanoyl-ACPNADP+ oxidoreductase, EC 1.1.1.100
   6-methyl-3-oxo-octanoyl-ACP + proton + Nicotinamide adenine dinucleotide phosphate - reduced <=> 6-methyl-3-hydroxy-octanoyl-ACP + Nicotinamide adenine dinucleotide phosphate  (cytoplasm)
   Genes: HMPREF9692_RS09095 or HMPREF9692_RS16900 or HMPREF9692_RS13390 or HMPREF9692_RS15270 or HMPREF9692_RS03355 or HMPREF9692_RS10375 or HMPREF9692_RS02145 or HMPREF9692_RS16580

36. 6-methyl-3-hydroxy-octanoyl-ACP hydro-lyase, EC 4.2.1.59
   6-methyl-3-hydroxy-octanoyl-ACP => 6-methyl-trans-oct-2-enoyl-ACP + Water  (cytoplasm)

37. 6-methyl-trans-oct-2-enoyl-ACPNAD+ oxidoreductase (A-specific), EC 1.3.1.9
   6-methyl-trans-oct-2-enoyl-ACP + proton + Nicotinamide adenine dinucleotide - reduced => 6-methyl-octanoyl-ACP + Nicotinamide adenine dinucleotide  (cytoplasm)
   Genes: HMPREF9692_RS12455

38. 6-methyl-octanoyl-ACPmalonyl-[acyl-carrier-protein] C-acyltransferase (decarboxylating), EC 2.3.1.41
   6-methyl-octanoyl-ACP + proton + Malonyl-[acyl-carrier protein] => 8-methyl-3-oxo-decanoyl-ACP + acyl carrier protein + Carbon dioxide  (cytoplasm)
   Genes: (HMPREF9692_RS03340 or HMPREF9692_RS13380 or HMPREF9692_RS18065) and HMPREF9692_RS13400

39. 8-methyl-3-oxo-decanoyl-ACPNADP+ oxidoreductase, EC 1.1.1.100
   8-methyl-3-oxo-decanoyl-ACP + proton + Nicotinamide adenine dinucleotide phosphate - reduced <=> 8-methyl-3-hydroxy-decanoyl-ACP + Nicotinamide adenine dinucleotide phosphate  (cytoplasm)
   Genes: HMPREF9692_RS13390 or HMPREF9692_RS03355 or HMPREF9692_RS15270 or HMPREF9692_RS10375 or HMPREF9692_RS02145 or HMPREF9692_RS16580 or HMPREF9692_RS09095 or HMPREF9692_RS16900

40. 8-methyl-3-hydroxy-decanoyl-ACP hydro-lyase, EC 4.2.1.59
   8-methyl-3-hydroxy-decanoyl-ACP => 8-methyl-trans-dec-2-enoyl-ACP + Water  (cytoplasm)

41. 8-methyl-trans-dec-2-enoyl-ACPNAD+ oxidoreductase (A-specific), EC 1.3.1.9
   8-methyl-trans-dec-2-enoyl-ACP + proton + Nicotinamide adenine dinucleotide - reduced => 8-methyl-decanoyl-ACP + Nicotinamide adenine dinucleotide  (cytoplasm)
   Genes: HMPREF9692_RS12455

42. 8-methyl-decanoyl-ACPmalonyl-[acyl-carrier-protein] C-acyltransferase (decarboxylating), EC 2.3.1.41
   8-methyl-decanoyl-ACP + proton + Malonyl-[acyl-carrier protein] => 10-methyl-3-oxo-dodecanoyl-ACP + acyl carrier protein + Carbon dioxide  (cytoplasm)
   Genes: HMPREF9692_RS13400 and (HMPREF9692_RS03340 or HMPREF9692_RS18065 or HMPREF9692_RS13380)

43. 10-methyl-3-oxo-dodecanoyl-ACPNADP+ oxidoreductase, EC 1.1.1.100
   10-methyl-3-oxo-dodecanoyl-ACP + proton + Nicotinamide adenine dinucleotide phosphate - reduced <=> 10-methyl-3-hydroxy-dodecanoyl-ACP + Nicotinamide adenine dinucleotide phosphate  (cytoplasm)
   Genes: HMPREF9692_RS10375 or HMPREF9692_RS15270 or HMPREF9692_RS03355 or HMPREF9692_RS13390 or HMPREF9692_RS16580 or HMPREF9692_RS02145 or HMPREF9692_RS09095 or HMPREF9692_RS16900

44. 10-methyl-3-hydroxy-dodecanoyl-ACP hydro-lyase, EC 4.2.1.59
   10-methyl-3-hydroxy-dodecanoyl-ACP => 10-methyl-trans-dodec-2-enoyl-ACP + Water  (cytoplasm)

45. 10-methyl-trans-dodec-2-enoyl-ACPNAD+ oxidoreductase (A-specific), EC 1.3.1.9
   10-methyl-trans-dodec-2-enoyl-ACP + proton + Nicotinamide adenine dinucleotide - reduced => 10-methyl-dodecanoyl-ACP + Nicotinamide adenine dinucleotide  (cytoplasm)
   Genes: HMPREF9692_RS12455

46. 10-methyl-dodecanoyl-ACPmalonyl-[acyl-carrier-protein] C-acyltransferase (decarboxylating), EC 2.3.1.41
   10-methyl-dodecanoyl-ACP + proton + Malonyl-[acyl-carrier protein] => 12-methyl-3-oxo-tetra-decanoyl-ACP + acyl carrier protein + Carbon dioxide  (cytoplasm)
   Genes: HMPREF9692_RS13400 and (HMPREF9692_RS03340 or HMPREF9692_RS18065 or HMPREF9692_RS13380)

47. 12-methyl-3-oxo-tetra-decanoyl-ACPNADP+ oxidoreductase, EC 1.1.1.100
   12-methyl-3-oxo-tetra-decanoyl-ACP + proton + Nicotinamide adenine dinucleotide phosphate - reduced <=> 12-methyl-3-hydroxy-tetra-decanoyl-ACP + Nicotinamide adenine dinucleotide phosphate  (cytoplasm)
   Genes: HMPREF9692_RS10375 or HMPREF9692_RS15270 or HMPREF9692_RS03355 or HMPREF9692_RS13390 or HMPREF9692_RS16580 or HMPREF9692_RS02145 or HMPREF9692_RS09095 or HMPREF9692_RS16900

48. 12-methyl-3-hydroxy-tetra-decanoyl-ACP hydro-lyase, EC 4.2.1.59
   12-methyl-3-hydroxy-tetra-decanoyl-ACP => 12-methyl-trans-tetra-dec-2-enoyl-ACP + Water  (cytoplasm)

49. 12-methyl-trans-tetra-dec-2-enoyl-ACPNAD+ oxidoreductase (A-specific), EC 1.3.1.9
   12-methyl-trans-tetra-dec-2-enoyl-ACP + proton + Nicotinamide adenine dinucleotide - reduced => 12-methyl-tetra-decanoyl-ACP + Nicotinamide adenine dinucleotide  (cytoplasm)
   Genes: HMPREF9692_RS12455

50. 12-methyl-tetra-decanoyl-ACPmalonyl-[acyl-carrier-protein] C-acyltransferase (decarboxylating), EC 2.3.1.41
   12-methyl-tetra-decanoyl-ACP + proton + Malonyl-[acyl-carrier protein] => 14-methyl-3-oxo-hexa-decanoyl-ACP + acyl carrier protein + Carbon dioxide  (cytoplasm)
   Genes: HMPREF9692_RS13400 and (HMPREF9692_RS03340 or HMPREF9692_RS18065 or HMPREF9692_RS13380)

51. 14-methyl-3-oxo-hexa-decanoyl-ACPNADP+ oxidoreductase, EC 1.1.1.100
   14-methyl-3-oxo-hexa-decanoyl-ACP + proton + Nicotinamide adenine dinucleotide phosphate - reduced <=> 14-methyl-3-hydroxy-hexa-decanoyl-ACP + Nicotinamide adenine dinucleotide phosphate  (cytoplasm)
   Genes: HMPREF9692_RS16580 or HMPREF9692_RS02145 or HMPREF9692_RS10375 or HMPREF9692_RS15270 or HMPREF9692_RS03355 or HMPREF9692_RS13390 or HMPREF9692_RS16900 or HMPREF9692_RS09095

52. 14-methyl-3-hydroxy-hexa-decanoyl-ACP hydro-lyase, EC 4.2.1.59
   14-methyl-3-hydroxy-hexa-decanoyl-ACP => 14-methyl-trans-hexa-dec-2-enoyl-ACP + Water  (cytoplasm)

53. 14-methyl-trans-hexa-dec-2-enoyl-ACPNAD+ oxidoreductase (A-specific), EC 1.3.1.9
   14-methyl-trans-hexa-dec-2-enoyl-ACP + proton + Nicotinamide adenine dinucleotide - reduced => 14-methyl-hexa-decanoyl-ACP + Nicotinamide adenine dinucleotide  (cytoplasm)
   Genes: HMPREF9692_RS12455

54. enoyl-[acyl-carrier-protein] reductase (NADH) (n-C10:0), EC 1.3.1.9
   proton + Nicotinamide adenine dinucleotide - reduced + trans-Dec-2-enoyl-[acyl-carrier protein] => Decanoyl-ACP (n-C10:0ACP) + Nicotinamide adenine dinucleotide  (cytoplasm)
   Genes: HMPREF9692_RS12455

55. 3-oxoacyl-[acyl-carrier-protein] synthase (n-C12:0), EC 2.3.1.41
   Decanoyl-ACP (n-C10:0ACP) + proton + Malonyl-[acyl-carrier protein] => 3-Oxododecanoyl-[acyl-carrier protein] + acyl carrier protein + Carbon dioxide  (cytoplasm)
   Genes: (HMPREF9692_RS13400 and (HMPREF9692_RS03340 or HMPREF9692_RS13380 or HMPREF9692_RS18065)) or HMPREF9692_RS05380

56. 3-oxoacyl-[acyl-carrier-protein] reductase (n-C12:0), EC 1.1.1.100
   3-Oxododecanoyl-[acyl-carrier protein] + proton + Nicotinamide adenine dinucleotide phosphate - reduced <=> (R)-3-Hydroxydodecanoyl-[acyl-carrier protein] + Nicotinamide adenine dinucleotide phosphate  (cytoplasm)
   Genes: HMPREF9692_RS09095 or HMPREF9692_RS16900 or HMPREF9692_RS13390 or HMPREF9692_RS15270 or HMPREF9692_RS10375 or HMPREF9692_RS03355 or HMPREF9692_RS02145 or HMPREF9692_RS16580

57. 10-methyl-trans-undec-2-enoyl-ACPNAD+ oxidoreductase (A-specific), EC 1.3.1.9
   10-methyl-trans-undec-2-enoyl-ACP + proton + Nicotinamide adenine dinucleotide - reduced => 10-methyl-undecanoyl-ACP + Nicotinamide adenine dinucleotide  (cytoplasm)
   Genes: HMPREF9692_RS12455

58. 10-methyl-undecanoyl-ACPmalonyl-[acyl-carrier-protein] C-acyltransferase (decarboxylating), EC 2.3.1.41
   10-methyl-undecanoyl-ACP + proton + Malonyl-[acyl-carrier protein] => 12-methyl-3-oxo-tridecanoyl-ACP + acyl carrier protein + Carbon dioxide  (cytoplasm)
   Genes: HMPREF9692_RS13400 and (HMPREF9692_RS13380 or HMPREF9692_RS18065 or HMPREF9692_RS03340)

59. 12-methyl-3-oxo-tridecanoyl-ACPNADP+ oxidoreductase, EC 1.1.1.100
   12-methyl-3-oxo-tridecanoyl-ACP + proton + Nicotinamide adenine dinucleotide phosphate - reduced <=> 12-methyl-3-hydroxy-tridecanoyl-ACP + Nicotinamide adenine dinucleotide phosphate  (cytoplasm)
   Genes: HMPREF9692_RS02145 or HMPREF9692_RS16580 or HMPREF9692_RS13390 or HMPREF9692_RS10375 or HMPREF9692_RS15270 or HMPREF9692_RS03355 or HMPREF9692_RS16900 or HMPREF9692_RS09095

60. enoyl-[acyl-carrier-protein] reductase (NADH) (n-C12:0), EC 1.3.1.9
   proton + Nicotinamide adenine dinucleotide - reduced + trans-Dodec-2-enoyl-[acyl-carrier protein] => Dodecanoyl-ACP (n-C12:0ACP) + Nicotinamide adenine dinucleotide  (cytoplasm)
   Genes: HMPREF9692_RS12455

61. 12-methyl-trans-tridec-2-enoyl-ACPNAD+ oxidoreductase (A-specific), EC 1.3.1.9
   12-methyl-trans-tridec-2-enoyl-ACP + proton + Nicotinamide adenine dinucleotide - reduced => 12-methyl-tridecanoyl-ACP + Nicotinamide adenine dinucleotide  (cytoplasm)
   Genes: HMPREF9692_RS12455

62. 12-methyl-tridecanoyl-ACPmalonyl-[acyl-carrier-protein] C-acyltransferase (decarboxylating), EC 2.3.1.41
   12-methyl-tridecanoyl-ACP + proton + Malonyl-[acyl-carrier protein] => 14-methyl-3-oxo-pentadecanoyl-ACP + acyl carrier protein + Carbon dioxide  (cytoplasm)
   Genes: HMPREF9692_RS13400 and (HMPREF9692_RS03340 or HMPREF9692_RS13380 or HMPREF9692_RS18065)

63. 14-methyl-3-oxo-pentadecanoyl-ACPNADP+ oxidoreductase, EC 1.1.1.100
   14-methyl-3-oxo-pentadecanoyl-ACP + proton + Nicotinamide adenine dinucleotide phosphate - reduced <=> 14-methyl-3-hydroxy-pentadecanoyl-ACP + Nicotinamide adenine dinucleotide phosphate  (cytoplasm)
   Genes: HMPREF9692_RS16900 or HMPREF9692_RS09095 or HMPREF9692_RS02145 or HMPREF9692_RS16580 or HMPREF9692_RS13390 or HMPREF9692_RS15270 or HMPREF9692_RS10375 or HMPREF9692_RS03355

64. enoyl-[acyl-carrier-protein] reductase (NADH) (n-C14:0), EC 1.3.1.9
   proton + Nicotinamide adenine dinucleotide - reduced + trans-Tetradec-2-enoyl-[acyl-carrier protein] => Myristoyl-ACP (n-C14:0ACP) + Nicotinamide adenine dinucleotide  (cytoplasm)
   Genes: HMPREF9692_RS12455

65. 3-oxoacyl-[acyl-carrier-protein] synthase (n-C16:0), EC 2.3.1.41
   proton + Malonyl-[acyl-carrier protein] + Myristoyl-ACP (n-C14:0ACP) => 3-Oxohexadecanoyl-[acyl-carrier protein] + acyl carrier protein + Carbon dioxide  (cytoplasm)
   Genes: (HMPREF9692_RS13400 and (HMPREF9692_RS03340 or HMPREF9692_RS18065 or HMPREF9692_RS13380)) or HMPREF9692_RS05380

66. 3-oxoacyl-[acyl-carrier-protein] reductase (n-C16:0), EC 1.1.1.100
   3-Oxohexadecanoyl-[acyl-carrier protein] + proton + Nicotinamide adenine dinucleotide phosphate - reduced <=> R-3-hydroxypalmitoyl-[acyl-carrier protein] + Nicotinamide adenine dinucleotide phosphate  (cytoplasm)
   Genes: HMPREF9692_RS16900 or HMPREF9692_RS09095 or HMPREF9692_RS02145 or HMPREF9692_RS16580 or HMPREF9692_RS13390 or HMPREF9692_RS15270 or HMPREF9692_RS03355 or HMPREF9692_RS10375

67. 14-methyl-trans-pentadec-2-enoyl-ACPNAD+ oxidoreductase (A-specific), EC 1.3.1.9
   14-methyl-trans-pentadec-2-enoyl-ACP + proton + Nicotinamide adenine dinucleotide - reduced => 14-methyl-pentadecanoyl-ACP + Nicotinamide adenine dinucleotide  (cytoplasm)
   Genes: HMPREF9692_RS12455

68. enoyl-[acyl-carrier-protein] reductase (NADH) (n-C16:0), EC 1.3.1.9
   proton + Nicotinamide adenine dinucleotide - reduced + trans-Hexadec-2-enoyl-[acyl-carrier protein] => Nicotinamide adenine dinucleotide + Palmitoyl-ACP (n-C16:0ACP)  (cytoplasm)
   Genes: HMPREF9692_RS12455

69. 3-oxoacyl-[acyl-carrier-protein] synthase (n-C18:0), EC 2.3.1.41
   proton + Malonyl-[acyl-carrier protein] + Palmitoyl-ACP (n-C16:0ACP) => 3-Oxooctadecanoyl-[acyl-carrier protein] + acyl carrier protein + Carbon dioxide  (cytoplasm)
   Genes: HMPREF9692_RS13400 and (HMPREF9692_RS03340 or HMPREF9692_RS13380 or HMPREF9692_RS18065)

70. 3-oxoacyl-[acyl-carrier-protein] reductase (n-C18:0), EC 1.1.1.100
   3-Oxooctadecanoyl-[acyl-carrier protein] + proton + Nicotinamide adenine dinucleotide phosphate - reduced <=> (R)-3-Hydroxyoctadecanoyl-[acyl-carrier protein] + Nicotinamide adenine dinucleotide phosphate  (cytoplasm)
   Genes: HMPREF9692_RS02145 or HMPREF9692_RS16580 or HMPREF9692_RS13390 or HMPREF9692_RS15270 or HMPREF9692_RS10375 or HMPREF9692_RS03355 or HMPREF9692_RS16900 or HMPREF9692_RS09095

71. enoyl-[acyl-carrier-protein] reductase (NADH) (n-C18:0), EC 1.3.1.9
   proton + Nicotinamide adenine dinucleotide - reduced + trans-octadec-2-enoyl-[acyl-carrier protein] => Nicotinamide adenine dinucleotide + Octadecanoyl-ACP (n-C18:0ACP)  (cytoplasm)
   Genes: HMPREF9692_RS12455

72. enoyl-[acyl-carrier-protein] reductase (NADH) (n-C4:0), EC 1.3.1.9
   But-2-enoyl-[acyl-carrier protein] + proton + Nicotinamide adenine dinucleotide - reduced => Butyryl-ACP (n-C4:0ACP) + Nicotinamide adenine dinucleotide  (cytoplasm)
   Genes: HMPREF9692_RS12455

73. 3-oxoacyl-[acyl-carrier-protein] synthase (n-C6:0), EC 2.3.1.41
   Butyryl-ACP (n-C4:0ACP) + proton + Malonyl-[acyl-carrier protein] => 3-Oxohexanoyl-[acyl-carrier protein] + acyl carrier protein + Carbon dioxide  (cytoplasm)
   Genes: ((HMPREF9692_RS18065 or HMPREF9692_RS13380 or HMPREF9692_RS03340) and HMPREF9692_RS13400) or HMPREF9692_RS05380

74. 3-oxoacyl-[acyl-carrier-protein] reductase (n-C6:0), EC 1.1.1.100
   3-Oxohexanoyl-[acyl-carrier protein] + proton + Nicotinamide adenine dinucleotide phosphate - reduced <=> (R)-3-Hydroxyhexanoyl-[acyl-carrier protein] + Nicotinamide adenine dinucleotide phosphate  (cytoplasm)
   Genes: HMPREF9692_RS16580 or HMPREF9692_RS02145 or HMPREF9692_RS15270 or HMPREF9692_RS10375 or HMPREF9692_RS03355 or HMPREF9692_RS13390 or HMPREF9692_RS16900 or HMPREF9692_RS09095

75. 4-methyl-trans-pent-2-enoyl-ACPNAD+ oxidoreductase (A-specific), EC 1.3.1.9
   4-methyl-trans-pent-2-enoyl-ACP + proton + Nicotinamide adenine dinucleotide - reduced => 4-methyl-pentanoyl-ACP + Nicotinamide adenine dinucleotide  (cytoplasm)
   Genes: HMPREF9692_RS12455

76. 4-methyl-pentanoyl-ACPmalonyl-[acyl-carrier-protein] C-acyltransferase (decarboxylating), EC 2.3.1.41
   4-methyl-pentanoyl-ACP + proton + Malonyl-[acyl-carrier protein] => 6-methyl-3-oxo-heptanoyl-ACP + acyl carrier protein + Carbon dioxide  (cytoplasm)
   Genes: HMPREF9692_RS13400 and (HMPREF9692_RS13380 or HMPREF9692_RS18065 or HMPREF9692_RS03340)

77. 6-methyl-3-oxo-heptanoyl-ACPNADP+ oxidoreductase, EC 1.1.1.100
   6-methyl-3-oxo-heptanoyl-ACP + proton + Nicotinamide adenine dinucleotide phosphate - reduced <=> 6-methyl-3-hydroxy-heptanoyl-ACP + Nicotinamide adenine dinucleotide phosphate  (cytoplasm)
   Genes: HMPREF9692_RS13390 or HMPREF9692_RS10375 or HMPREF9692_RS15270 or HMPREF9692_RS03355 or HMPREF9692_RS02145 or HMPREF9692_RS16580 or HMPREF9692_RS09095 or HMPREF9692_RS16900

78. enoyl-[acyl-carrier-protein] reductase (NADH) (n-C6:0), EC 1.3.1.9
   proton + Nicotinamide adenine dinucleotide - reduced + trans-Hex-2-enoyl-[acyl-carrier protein] => Hexanoyl-ACP (n-C6:0ACP) + Nicotinamide adenine dinucleotide  (cytoplasm)
   Genes: HMPREF9692_RS12455

79. 3-oxoacyl-[acyl-carrier-protein] synthase (n-C8:0), EC 2.3.1.41
   proton + Hexanoyl-ACP (n-C6:0ACP) + Malonyl-[acyl-carrier protein] => 3-Oxooctanoyl-[acyl-carrier protein] + acyl carrier protein + Carbon dioxide  (cytoplasm)
   Genes: (HMPREF9692_RS13400 and (HMPREF9692_RS13380 or HMPREF9692_RS18065 or HMPREF9692_RS03340)) or HMPREF9692_RS05380

80. 3-oxoacyl-[acyl-carrier-protein] reductase (n-C8:0), EC 1.1.1.100
   3-Oxooctanoyl-[acyl-carrier protein] + proton + Nicotinamide adenine dinucleotide phosphate - reduced <=> (R)-3-Hydroxyoctanoyl-[acyl-carrier protein] + Nicotinamide adenine dinucleotide phosphate  (cytoplasm)
   Genes: HMPREF9692_RS15270 or HMPREF9692_RS03355 or HMPREF9692_RS10375 or HMPREF9692_RS13390 or HMPREF9692_RS16580 or HMPREF9692_RS02145 or HMPREF9692_RS09095 or HMPREF9692_RS16900

81. 6-methyl-trans-hept-2-enoyl-ACPNAD+ oxidoreductase (A-specific), EC 1.3.1.9
   6-methyl-trans-hept-2-enoyl-ACP + proton + Nicotinamide adenine dinucleotide - reduced => 6-methyl-heptanoyl-ACP + Nicotinamide adenine dinucleotide  (cytoplasm)
   Genes: HMPREF9692_RS12455

82. 6-methyl-heptanoyl-ACPmalonyl-[acyl-carrier-protein] C-acyltransferase (decarboxylating), EC 2.3.1.41
   6-methyl-heptanoyl-ACP + proton + Malonyl-[acyl-carrier protein] => 8-methyl-3-oxo-nonanoyl-ACP + acyl carrier protein + Carbon dioxide  (cytoplasm)
   Genes: HMPREF9692_RS13400 and (HMPREF9692_RS13380 or HMPREF9692_RS18065 or HMPREF9692_RS03340)

83. 8-methyl-3-oxo-nonanoyl-ACPNADP+ oxidoreductase, EC 1.1.1.100
   8-methyl-3-oxo-nonanoyl-ACP + proton + Nicotinamide adenine dinucleotide phosphate - reduced <=> 8-methyl-3-hydroxy-nonanoyl-ACP + Nicotinamide adenine dinucleotide phosphate  (cytoplasm)
   Genes: HMPREF9692_RS16900 or HMPREF9692_RS09095 or HMPREF9692_RS16580 or HMPREF9692_RS02145 or HMPREF9692_RS15270 or HMPREF9692_RS10375 or HMPREF9692_RS03355 or HMPREF9692_RS13390

84. enoyl-[acyl-carrier-protein] reductase (NADH) (n-C8:0), EC 1.3.1.9
   proton + Nicotinamide adenine dinucleotide - reduced + trans-Oct-2-enoyl-[acyl-carrier protein] => Nicotinamide adenine dinucleotide + Octanoyl-ACP (n-C8:0ACP)  (cytoplasm)
   Genes: HMPREF9692_RS12455

85. 3-oxoacyl-[acyl-carrier-protein] synthase (n-C10:0), EC 2.3.1.41
   proton + Malonyl-[acyl-carrier protein] + Octanoyl-ACP (n-C8:0ACP) => 3-Oxodecanoyl-[acyl-carrier protein] + acyl carrier protein + Carbon dioxide  (cytoplasm)
   Genes: ((HMPREF9692_RS03340 or HMPREF9692_RS18065 or HMPREF9692_RS13380) and HMPREF9692_RS13400) or HMPREF9692_RS05380

86. 3-oxoacyl-[acyl-carrier-protein] reductase (n-C10:0), EC 1.1.1.100
   3-Oxodecanoyl-[acyl-carrier protein] + proton + Nicotinamide adenine dinucleotide phosphate - reduced <=> (R)-3-Hydroxydecanoyl-[acyl-carrier protein] + Nicotinamide adenine dinucleotide phosphate  (cytoplasm)
   Genes: HMPREF9692_RS16580 or HMPREF9692_RS02145 or HMPREF9692_RS10375 or HMPREF9692_RS15270 or HMPREF9692_RS03355 or HMPREF9692_RS13390 or HMPREF9692_RS16900 or HMPREF9692_RS09095

87. 8-methyl-trans-non-2-enoyl-ACPNAD+ oxidoreductase (A-specific), EC 1.3.1.9
   8-methyl-trans-non-2-enoyl-ACP + proton + Nicotinamide adenine dinucleotide - reduced => 8-methyl-nonanoyl-ACP + Nicotinamide adenine dinucleotide  (cytoplasm)
   Genes: HMPREF9692_RS12455

88. 8-methyl-nonanoyl-ACPmalonyl-[acyl-carrier-protein] C-acyltransferase (decarboxylating), EC 2.3.1.41
   8-methyl-nonanoyl-ACP + proton + Malonyl-[acyl-carrier protein] => 10-methyl-3-oxo-undecanoyl-ACP + acyl carrier protein + Carbon dioxide  (cytoplasm)
   Genes: HMPREF9692_RS13400 and (HMPREF9692_RS18065 or HMPREF9692_RS13380 or HMPREF9692_RS03340)

89. 10-methyl-3-oxo-undecanoyl-ACPNADP+ oxidoreductase, EC 1.1.1.100
   10-methyl-3-oxo-undecanoyl-ACP + proton + Nicotinamide adenine dinucleotide phosphate - reduced <=> 10-methyl-3-hydroxy-undecanoyl-ACP + Nicotinamide adenine dinucleotide phosphate  (cytoplasm)
   Genes: HMPREF9692_RS16580 or HMPREF9692_RS02145 or HMPREF9692_RS15270 or HMPREF9692_RS03355 or HMPREF9692_RS10375 or HMPREF9692_RS13390 or HMPREF9692_RS16900 or HMPREF9692_RS09095

90. 3-hydroxyacyl-CoA dehydratase (3-hydroxyisobutyryl-CoA), EC 4.2.1.17
   2-Methylprop-2-enoyl-CoA + Water => (S)-3-Hydroxyisobutyryl-CoA  (cytoplasm)
   Genes: HMPREF9692_RS05330 or HMPREF9692_RS24050

91. 2-Methylprop-2-enoyl-CoA (2-Methylbut-2-enoyl-CoA), EC 4.2.1.17
   2-methylcrotonoyl-CoA(4-) + Water <=> (2S,3S)-3-hydroxy-2-methylbutanoyl-CoA(4-)  (cytoplasm)
   Genes: HMPREF9692_RS24050 or HMPREF9692_RS05330

92. 3-hydroxyacyl-CoA dehydrogenase (2-Methylacetoacetyl-CoA), EC 1.1.1.35
   (2S,3S)-3-hydroxy-2-methylbutanoyl-CoA(4-) + Nicotinamide adenine dinucleotide <=> 2-methylacetoacetyl-CoA(4-) + proton + Nicotinamide adenine dinucleotide - reduced  (cytoplasm)
   Genes: unknown gene and (HMPREF9692_RS05330 or HMPREF9692_RS24050)

93. Fatty-Acid- Coenzyme A Ligase (Tetradecanoate), EC 6.2.1.3
   ATP + Coenzyme A + tetradecanoate (n-C14:0) => AMP + Diphosphate + Tetradecanoyl-CoA (n-C14:0CoA)  (cytoplasm)
   Genes: HMPREF9692_RS02155 or HMPREF9692_RS07880 or HMPREF9692_RS07140

94. C160 Fatty Acid Activation, EC 6.2.1.3
   ATP + Coenzyme A + Hexadecanoate (n-C16:0) => AMP + Palmitoyl-CoA (n-C16:0CoA) + Diphosphate  (cytoplasm)
   Genes: HMPREF9692_RS07140 or HMPREF9692_RS07880 or HMPREF9692_RS02155

95. Fatty-Acid- Coenzyme A Ligase (Hexadecenoate)
   ATP + Coenzyme A + Hexadecenoate (n-C16:1) <=> AMP + Hexadecenoyl-CoA (n-C16:1CoA) + Diphosphate  (cytoplasm)
   Genes: HMPREF9692_RS02155 or HMPREF9692_RS07140 or HMPREF9692_RS07880

96. C180 Fatty Acid Activation, EC 6.2.1.3
   ATP + Coenzyme A + octadecanoate (n-C18:0) => AMP + Diphosphate + Stearoyl-CoA (n-C18:0CoA)  (cytoplasm)
   Genes: HMPREF9692_RS07880 or HMPREF9692_RS07140 or HMPREF9692_RS02155

97. C181 Fatty Acid Activation, EC 6.2.1.3
   ATP + Coenzyme A + octadecenoate (n-C18:1) => AMP + Octadecenoyl-CoA (n-C18:1CoA) + Diphosphate  (cytoplasm)
   Genes: HMPREF9692_RS02155 or HMPREF9692_RS07140 or HMPREF9692_RS07880

98. fatty-acid--CoA ligase (ANTEISO15), EC 6.2.1.3
   ATP + Coenzyme A + Fatty acid (Anteiso-C15:0) <=> fa4coa,Anteiso-C15:0 CoA Anteisopentadecanoyl-CoA + AMP + Diphosphate  (cytoplasm)
   Genes: HMPREF9692_RS02155 or HMPREF9692_RS07880 or HMPREF9692_RS07140

99. fatty-acid--CoA ligase (ANTEISO17), EC 6.2.1.3
   ATP + Coenzyme A + Fatty acid (Anteiso-C17:0) <=> fa12coa,Anteiso-C17:0 CoA Anteisoheptadecanoyl-CoA + AMP + Diphosphate  (cytoplasm)
   Genes: HMPREF9692_RS07140 or HMPREF9692_RS07880 or HMPREF9692_RS02155

100. fatty-acid--CoA ligase (ISO14), EC 6.2.1.3
   ATP + Coenzyme A + Fatty acid (Iso-C14:0) <=> AMP + fa1coa,Iso-C14:0 CoA Isotetradecanoyl-CoA + Diphosphate  (cytoplasm)
   Genes: HMPREF9692_RS02155 or HMPREF9692_RS07880 or HMPREF9692_RS07140

101. fatty-acid--CoA ligase (ISO15), EC 6.2.1.3
   ATP + Coenzyme A + Fatty acid (Iso-C15:0) <=> AMP + fa3coa,Iso-C15:0 CoA Isopentadecanoyl-CoA + Diphosphate  (cytoplasm)
   Genes: HMPREF9692_RS07140 or HMPREF9692_RS07880 or HMPREF9692_RS02155

102. fatty-acid--CoA ligase (ISO16), EC 6.2.1.3
   ATP + Coenzyme A + Fatty acid (iso-C16:0) <=> AMP + fa6coa,Iso-C16:0 CoA Isohexadecanoyl-CoA + Diphosphate  (cytoplasm)
   Genes: HMPREF9692_RS07140 or HMPREF9692_RS07880 or HMPREF9692_RS02155

103. fatty-acid--CoA ligase (ISO17), EC 6.2.1.3
   ATP + Coenzyme A + Fatty acid (Iso-C17:0) <=> AMP + fa11coa, Iso-C17:0 CoA Isoheptadecanoyl-CoA + Diphosphate  (cytoplasm)
   Genes: HMPREF9692_RS02155 or HMPREF9692_RS07880 or HMPREF9692_RS07140

104. 3-hydroxyacyl-CoA dehydrogenase (acetoacetyl-CoA), EC 1.1.1.35
   Acetoacetyl-CoA + proton + Nicotinamide adenine dinucleotide - reduced <=> (S)-3-hydroxybutanoyl-CoA(4-) + Nicotinamide adenine dinucleotide  (cytoplasm)
   Genes: unknown gene and (HMPREF9692_RS24050 or HMPREF9692_RS05330)

105. 3-hydroxyacyl-CoA dehydratase (3-hydroxybutanoyl-CoA), EC 4.2.1.17
   (S)-3-hydroxybutanoyl-CoA(4-) <=> crotonoyl-CoA(4-) + Water  (cytoplasm)
   Genes: HMPREF9692_RS24050 or HMPREF9692_RS05330

106. 3-hydroxyacyl-CoA dehydrogenase (3-oxohexanoyl-CoA), EC 1.1.1.35
   3-Oxohexanoyl-CoA + proton + Nicotinamide adenine dinucleotide - reduced <=> (S)-3-Hydroxyhexanoyl-CoA + Nicotinamide adenine dinucleotide  (cytoplasm)
   Genes: (HMPREF9692_RS24050 or HMPREF9692_RS05330) and unknown gene

107. 3-hydroxyacyl-CoA dehydrogenase (3-oxooctanoyl-CoA), EC 1.1.1.35
   3-Oxooctanoyl-CoA + proton + Nicotinamide adenine dinucleotide - reduced <=> (S)-3-Hydroxyoctanoyl-CoA + Nicotinamide adenine dinucleotide  (cytoplasm)
   Genes: (HMPREF9692_RS05330 or HMPREF9692_RS24050) and unknown gene

108. 3-hydroxyacyl-CoA dehydratase (3-hydroxyoctanoyl-CoA), EC 4.2.1.17
   (S)-3-Hydroxyoctanoyl-CoA <=> Water + trans-Oct-2-enoyl-CoA  (cytoplasm)
   Genes: HMPREF9692_RS05330 or HMPREF9692_RS24050

109. 3-hydroxyacyl-CoA dehydrogenase (3-oxodecanoyl-CoA), EC 1.1.1.35
   3-Oxodecanoyl-CoA + proton + Nicotinamide adenine dinucleotide - reduced <=> (S)-3-Hydroxydecanoyl-CoA + Nicotinamide adenine dinucleotide  (cytoplasm)
   Genes: unknown gene and (HMPREF9692_RS24050 or HMPREF9692_RS05330)

110. 3-hydroxyacyl-CoA dehydratase (3-hydroxydecanoyl-CoA), EC 4.2.1.17
   (S)-3-Hydroxydecanoyl-CoA <=> trans-Dec-2-enoyl-CoA + Water  (cytoplasm)
   Genes: HMPREF9692_RS24050 or HMPREF9692_RS05330

111. 3-hydroxyacyl-CoA dehydrogenase (3-oxododecanoyl-CoA), EC 1.1.1.35
   3-Oxododecanoyl-CoA + proton + Nicotinamide adenine dinucleotide - reduced <=> (S)-3-Hydroxydodecanoyl-CoA + Nicotinamide adenine dinucleotide  (cytoplasm)
   Genes: unknown gene and (HMPREF9692_RS24050 or HMPREF9692_RS05330)

112. 3-hydroxyacyl-CoA dehydratase (3-hydroxydodecanoyl-CoA), EC 4.2.1.17
   (S)-3-Hydroxydodecanoyl-CoA <=> trans-Dodec-2-enoyl-CoA + Water  (cytoplasm)
   Genes: HMPREF9692_RS24050 or HMPREF9692_RS05330

113. 3-hydroxyacyl-CoA dehydrogenase (3-oxotetradecanoyl-CoA), EC 1.1.1.35
   3-Oxotetradecanoyl-CoA + proton + Nicotinamide adenine dinucleotide - reduced <=> (S)-3-Hydroxytetradecanoyl-CoA + Nicotinamide adenine dinucleotide  (cytoplasm)
   Genes: unknown gene and (HMPREF9692_RS05330 or HMPREF9692_RS24050)

114. 3-hydroxyacyl-CoA dehydratase (3-hydroxytetradecanoyl-CoA), EC 4.2.1.17
   (S)-3-Hydroxytetradecanoyl-CoA <=> Water + trans-Tetradec-2-enoyl-CoA  (cytoplasm)
   Genes: HMPREF9692_RS05330 or HMPREF9692_RS24050

115. 3-hydroxyacyl-CoA dehydrogenase (3-oxohexadecanoyl-CoA), EC 1.1.1.35
   3-oxopalmitoyl-CoA(4-) + proton + Nicotinamide adenine dinucleotide - reduced <=> (S)-3-Hydroxyhexadecanoyl-CoA + Nicotinamide adenine dinucleotide  (cytoplasm)
   Genes: (HMPREF9692_RS05330 or HMPREF9692_RS24050) and unknown gene

116. 3-hydroxyacyl-CoA dehydratase (3-hydroxyhexadecanoyl-CoA), EC 4.2.1.17
   (S)-3-Hydroxyhexadecanoyl-CoA <=> Water + trans-Hexadec-2-enoyl-CoA  (cytoplasm)
   Genes: HMPREF9692_RS24050 or HMPREF9692_RS05330

117. 3-hydroxyadipyl-CoA dehydrogenase (NADH), EC 1.1.1.35
   (3S)-3-Hydroxyadipyl-CoA + Nicotinamide adenine dinucleotide => proton + Nicotinamide adenine dinucleotide - reduced + 3-Oxoadipyl-CoA  (cytoplasm)
   Genes: unknown gene and (HMPREF9692_RS05330 or HMPREF9692_RS24050)

118. beta-ketoacyl-ACP synthase, EC 2.3.1.41
   Acetyl-ACP + proton + Malonyl-[acyl-carrier protein] => acyl carrier protein + Acetoacetyl-ACP + Carbon dioxide  (cytoplasm)
   Genes: ((HMPREF9692_RS03340 or HMPREF9692_RS18065 or HMPREF9692_RS13380) and HMPREF9692_RS13400) or HMPREF9692_RS05380

119. 3-oxoacyl-[acyl-carrier-protein] reductase (n-C4:0), EC 1.1.1.100
   Acetoacetyl-ACP + proton + Nicotinamide adenine dinucleotide phosphate - reduced <=> (3R)-3-Hydroxyacyl-[acyl-carrier protein] + Nicotinamide adenine dinucleotide phosphate  (cytoplasm)
   Genes: HMPREF9692_RS13390 or HMPREF9692_RS10375 or HMPREF9692_RS15270 or HMPREF9692_RS03355 or HMPREF9692_RS02145 or HMPREF9692_RS16580 or HMPREF9692_RS09095 or HMPREF9692_RS16900

Subsystem: Fatty acid synthesis